JX_bin_13_pep (JianfengLiu1/Biohydrogen_GEMs_iMeta): Lipids
Organism: an organism or community that the file does not name
4 reactions and 5 genes.
The model file names no subsystems; reactions are grouped by the subsystem or pathway that their identifiers have in BiGG, VMH, KEGG or MetaCyc, so a group may be only a fragment of its pathway.

1. Acetyl CoA C acyltransferase  decanoyl CoA, EC 2.3.1.16
   Acetyl-CoA + Decanoyl CoA <-> 3-Oxododecanoyl-CoA + CoA  (cytosol)
   Rhea 31183, 31184; KEGG R04742; MetaNetX MNXR95200

2. Acyl CoA dehydrogenase  decanoyl CoA, EC 1.3.99.3
   Decanoyl CoA + NAD+ <-> Trans-Dec-2-enoyl-CoA + H+ + NADH  (cytosol)
   MetaNetX MNXR95312

3. Acyl-CoA dehydrogenase (hexadecanoyl-CoA)
   NAD+ + Palmitoyl-CoA (n-C16:0CoA) <-> H+ + Trans-Hexadec-2-enoyl-CoA + NADH  (cytosol)
   Rhea 46072, 46073; MetaNetX MNXR95316

4. B-ketoacyl synthetase (n-C14:0), EC 2.3.1.41
   Acetyl-CoA + 17 H+ + 6 Malonyl CoA + 12 NADPH -> 6 CO2 + 7 CoA + 5 H2O + 12 NADP+ + Tetradecanoate (n-C14:0)  (cytosol)
   Genes: (JX_bin_13_GM000343 and JX_bin_13_GM000345 and JX_bin_13_GM000346 and JX_bin_13_GM000347) or (JX_bin_13_GM000345 and JX_bin_13_GM000346 and JX_bin_13_GM000347 and JX_bin_13_GM000349)
   MetaNetX MNXR100917

Genes: JX_bin_13_GM000343, JX_bin_13_GM000345, JX_bin_13_GM000346, JX_bin_13_GM000347, JX_bin_13_GM000349